Pathway: Vitamin B6 metabolism - Corynebacterium glutamicum SCgG1
KEGG pathway cgs00750
Organism: Corynebacterium glutamicum SCgG1 (Prokaryotes > Bacteria > Actinomycetota > Corynebacterium)
Derived from the reference map by orthology, which does not show that the pathway is active here.
Class: Metabolism > Metabolism of cofactors and vitamins

[Reactions]
  2-Oxo-3-hydroxy-4-phosphobutanoate <=> O-Phospho-4-hydroxy-L-threonine. O-Phospho-4-hydroxy-L-threonine + 2-Oxoglutarate <=> 2-Oxo-3-hydroxy-4-phosphobutanoate + L-Glutamate (R05085, EC 2.6.1.52). Catalysed by phosphoserine aminotransferase: C624_05055.
  D-Ribose 5-phosphate + D-Glyceraldehyde 3-phosphate + L-Glutamine => Pyridoxal phosphate. D-Ribose 5-phosphate + D-Glyceraldehyde 3-phosphate + L-Glutamine <=> Pyridoxal phosphate + L-Glutamate + 3 H2O + Orthophosphate (R10089, EC 4.3.3.6). Catalysed by pyridoxal 5'-phosphate synthase pdxS subunit: C624_04730; pyridoxal 5'-phosphate synthase pdxT subunit: C624_04735.
  O-Phospho-4-hydroxy-L-threonine => 4-Hydroxy-L-threonine. O-Phospho-4-hydroxy-L-threonine + H2O <=> 4-Hydroxy-L-threonine + Orthophosphate (R05086, EC 4.2.3.1). Catalysed by threonine synthase: C624_10755.
  Pyridoxal => Pyridoxal phosphate. ATP + Pyridoxal <=> ADP + Pyridoxal phosphate (R00174, EC 2.7.1.35). Catalysed by pyridoxine kinase: C624_05415, C624_15155.
  Pyridoxine => Pyridoxine phosphate. ATP + Pyridoxine <=> ADP + Pyridoxine phosphate (R01909, EC 2.7.1.35). Catalysed by pyridoxine kinase: C624_05415, C624_15155.
  Pyridoxamine => Pyridoxamine phosphate. ATP + Pyridoxamine <=> ADP + Pyridoxamine phosphate (R02493, EC 2.7.1.35). Catalysed by pyridoxine kinase: C624_05415, C624_15155.

[Modules complete in this genome]
  Pyridoxal phosphate biosynthesis, R5P + glyceraldehyde-3P + glutamine => pyridoxal-P (M00916)
